# Cardiolipin Biosynthesis CL(18:2(9Z,12Z)/22:6(4Z,7Z,10Z,13Z,16Z,19Z)/22:6(4Z,7Z,10Z,13Z,16Z,19Z)/20:2(11Z,14Z)) (SMP0659381)

Organism: Rattus norvegicus
Category: Metabolite Pathway / Metabolic

## Summary
Cardiolipin (CL) is an important component of the inner mitochondrial membrane where it constitutes about 20% of the total lipid composition. It is essential for the optimal function of numerous enzymes that are involved in mitochondrial energy metabolism (Wikipedia). Cardiolipin biosynthesis occurs mainly in the mitochondria, but there also exists an alternative synthesis route for CDP-diacylglycerol that takes place in the endoplasmic reticulum. This second route may supplement this pathway. All membrane-localized enzymes are coloured dark green in the image. First, dihydroxyacetone phosphate (or glycerone phosphate) from glycolysis is used by the cytosolic enzyme glycerol-3-phosphate dehydrogenase [NAD(+)] to synthesize sn-glycerol 3-phosphate. Second, the mitochondrial outer membrane enzyme glycerol-3-phosphate acyltransferase esterifies an acyl-group to the sn-1 position of sn-glycerol 3-phosphate to form 1-acyl-sn-glycerol 3-phosphate (lysophosphatidic acid or LPA). Third, the enzyme 1-acyl-sn-glycerol-3-phosphate acyltransferase converts LPA into phosphatidic acid (PA or 1,2-diacyl-sn-glycerol 3-phosphate) by esterifying an acyl-group to the sn-2 position of the glycerol backbone. PA is then transferred to the inner mitochondrial membrane to continue cardiolipin synthesis. Fourth, magnesium-dependent phosphatidate cytidylyltransferase catalyzes the conversion of PA into CDP-diacylglycerol. Fifth, CDP-diacylglycerol--glycerol-3-phosphate 3-phosphatidyltransferase synthesizes phosphatidylglycerophosphate (PGP). Sixth, phosphatidylglycerophosphatase and protein-tyrosine phosphatase dephosphorylates PGP to form phosphatidylglycerol (PG). Last, cardiolipin synthase catalyzes the synthesis of cardiolipin by transferring a phosphatidyl group from a second CDP-diacylglycerol to PG. It requires a divalent metal cation cofactor.

## References
PMID 15057822, PMID 22673903, PMID 15489334, PMID 15632090